bin26_SPAdes_re-assembly_contigs.fa_assembly.RAST.mdl (vicru93/Community-scale-metabolic-modelling-in-AD): Inorganic Ion Transport and Metabolism
Organism: an organism or community that the file does not name
6 reactions and 6 genes.
The model file names no subsystems; reactions are grouped by the subsystem or pathway that their identifiers have in BiGG, VMH, KEGG or MetaCyc, so a group may be only a fragment of its pathway.

1. zinc transport via ABC system, EC 3.A.1.15.-, 7.2.2.s
   H2O [cytosol] + ATP [cytosol] + Zn2+ [extracellular space] → ADP [cytosol] + Phosphate [cytosol] + Zn2+ [cytosol] + H+ [cytosol]
   Genes: bin26_SPAdes_re-assembly_contigs.fa_assembly.RAST.CDS.756_mRNA and bin26_SPAdes_re-assembly_contigs.fa_assembly.RAST.CDS.757 and bin26_SPAdes_re-assembly_contigs.fa_assembly.RAST.CDS.757_mRNA and bin26_SPAdes_re-assembly_contigs.fa_assembly.RAST.CDS.756

2. Copper-transporting ATPase, EC 3.6.3.4, 3.6.3.-
   H2O [cytosol] + ATP [cytosol] + Cu2+ [cytosol] → ADP [cytosol] + Phosphate [cytosol] + Cu2+ [extracellular space] + H+ [cytosol]
   Genes: bin26_SPAdes_re-assembly_contigs.fa_assembly.RAST.CDS.2018

3. iron (II) transport via diffusion (extracellular to periplasm)
   Fe2+ [cytosol] ⇌ Fe2+ [extracellular space]
   Genes: bin26_SPAdes_re-assembly_contigs.fa_assembly.RAST.CDS.419

4. Mercury (Hg+2) ABC transporter (periplasm)
   H2O [cytosol] + ATP [cytosol] + Hg2+ [cytosol] → ADP [cytosol] + Phosphate [cytosol] + H+ [cytosol] + Hg2+ [extracellular space]
   Genes: bin26_SPAdes_re-assembly_contigs.fa_assembly.RAST.CDS.2018

5. enterobactin Fe(III) binding (spontaneous)
   Enterobactin + fe3 ⇌ Fe-enterochlin  (extracellular space)

6. nitric oxide transport via diffusion (extracellular to periplasm)
   NO [cytosol] ⇌ NO [extracellular space]